One subsystem of AGORA 1.03 Lactobacillus vaginalis ATCC 49540, a genome-scale metabolic model of Lactobacillus vaginalis ATCC 49540: 9 reactions and 5 genes.

1. ITP oxaloacetate carboxy lyase adding ITP phosphoenolpyruvate forming, irreversible
   ITP(3-) + Oxaloacetate → CO2 + IDP(3-) + Phosphoenolpyruvate  (cytosol)
   Genes: g.2018.peg.339

2. phosphoenolpyruvate carboxykinase
   ATP + Oxaloacetate ⇌ ADP + CO2 + Phosphoenolpyruvate  (cytosol)
   Genes: 525366.3.peg.1089

3. fumarate reductase
   Fumarate + Menaquinol 8 → Menaquinone 8 + Succinate  (cytosol)
   Genes: unknown genes and g.2018.peg.81 and unknown gene

4. succinate dehydrogenase, EC 1.3.5.1
   FAD + Succinate ⇌ FADH2 + Fumarate  (cytosol)
   Genes: g.2018.peg.81

5. fumarate reductase, EC 1.3.99.1
   2-Demethylmenaquinol 8 + Fumarate → 2-Demethylmenaquinone 8 + Succinate  (cytosol)
   Genes: unknown genes and g.2018.peg.81 and unknown gene

6. succinate dehydrogenase (irreversible)
   Ubiquinone-8 + Succinate → Fumarate + Ubiquinol-8  (cytosol)
   Genes: unknown genes and g.2018.peg.81

7. fumarate reductase
   Fumarate + Ubiquinol-8 → Ubiquinone-8 + Succinate  (cytosol)

8. Fumarase, EC 4.2.1.2
   Fumarate + H2O ⇌ (S)-malate(2-)  (cytosol)
   Genes: 525366.3.peg.286

9. malic enzyme (NAD), EC 1.1.1.38, 1.1.1.39
   (S)-malate(2-) + NAD+ → CO2 + NADH + pyruvate  (cytosol)
   Genes: g.2018.peg.952

Subsystem: Citric acid cycle